# Glycine, serine and threonine metabolism - Lactiplantibacillus plantarum 16
KEGG pathway lpz00260
Organism: Lactiplantibacillus plantarum 16 (Prokaryotes > Bacteria > Bacilli > Lactiplantibacillus)
Derived from the reference map by orthology, which does not show that the pathway is active here.
Class: Metabolism > Amino acid metabolism

Serine is derived from 3-phospho-D-glycerate, an intermediate of glycolysis, and glycine is derived from serine. Threonine is an essential amino acid, which animals cannot synthesize. In bacteria and plants, threonine is derived from aspartate.

[Threonine biosynthesis, aspartate => homoserine => threonine (module M00018, complete in this genome)]
Step 1: L-Aspartate => 4-Phospho-L-aspartate. ATP + L-Aspartate <=> ADP + 4-Phospho-L-aspartate (R00480, EC 2.7.2.4). Catalysed by aspartate kinase: Lp16_1814, Lp16_0796.
Step 2: 4-Phospho-L-aspartate => L-Aspartate 4-semialdehyde. L-Aspartate 4-semialdehyde + Orthophosphate + NADP+ <=> 4-Phospho-L-aspartate + NADPH + H+ (R02291, EC 1.2.1.11). Catalysed by aspartate-semialdehyde dehydrogenase: Lp16_2041.
Step 3: L-Aspartate 4-semialdehyde <=> L-Homoserine. L-Homoserine + NAD+ <=> L-Aspartate 4-semialdehyde + NADH + H+ (R01773, EC 1.1.1.3). Catalysed by homoserine dehydrogenase: Lp16_0500, Lp16_2014. Alternatively: L-Homoserine + NADP+ <=> L-Aspartate 4-semialdehyde + NADPH + H+ (R01775, EC 1.1.1.3). Catalysed by homoserine dehydrogenase: Lp16_0500, Lp16_2014.
Step 4: L-Homoserine => O-Phospho-L-homoserine. ATP + L-Homoserine <=> ADP + O-Phospho-L-homoserine (R01771, EC 2.7.1.39). Catalysed by homoserine kinase: Lp16_0501.
Step 5: O-Phospho-L-homoserine => L-Threonine. O-Phospho-L-homoserine + H2O <=> L-Threonine + Orthophosphate (R01466, EC 4.2.3.1). Catalysed by threonine synthase: Lp16_2174.

[Serine biosynthesis, glycerate-3P => serine (module M00020, partly present)]
Step 1: 3-Phospho-D-glycerate <=> 3-Phosphonooxypyruvate. 3-Phospho-D-glycerate + NAD+ <=> 3-Phosphonooxypyruvate + NADH + H+ (R01513, EC 1.1.1.95). Catalysed by D-3-phosphoglycerate dehydrogenase / 2-oxoglutarate reductase: Lp16_0184.
Step 2: 3-Phosphonooxypyruvate <=> O-Phospho-L-serine. O-Phospho-L-serine + 2-Oxoglutarate <=> 3-Phosphonooxypyruvate + L-Glutamate (R04173, EC 2.6.1.52). Catalysed by phosphoserine aminotransferase: Lp16_0185.
Step 3: O-Phospho-L-serine => L-Serine. Reaction R00582. No gene is listed for this step.

[Further reactions]
- Glycine <=> L-Serine. 5,10-Methylenetetrahydrofolate + Glycine + H2O <=> Tetrahydrofolate + L-Serine (R00945, EC 2.1.2.1). Catalysed by glycine hydroxymethyltransferase: Lp16_1868.
- L-Serine => Pyruvate. L-Serine <=> Pyruvate + Ammonia (R00220, EC 4.3.1.17). Catalysed by L-serine dehydratase: Lp16_0436, Lp16_0437.
- Dihydrolipoylprotein => Lipoylprotein. Dihydrolipoylprotein + NAD+ <=> Lipoylprotein + NADH + H+ (R03815, EC 1.8.1.4). Catalysed by dihydrolipoyl dehydrogenase: Lp16_1680.
- D-Serine <=> Pyruvate. D-Serine <=> Pyruvate + Ammonia (R00221, EC 4.3.1.18). Catalysed by D-serine dehydratase: Lp16_2189.
- L-Serine => L-Tryptophan. L-Serine + Indoleglycerol phosphate <=> L-Tryptophan + D-Glyceraldehyde 3-phosphate + H2O (R02722, EC 4.2.1.20). Catalysed by tryptophan synthase alpha chain: Lp16_1270; tryptophan synthase beta chain: Lp16_1269.
- D-Glycerate => 2-Phospho-D-glycerate. D-Glycerate + ATP <=> 2-Phospho-D-glycerate + ADP (R08572, EC 2.7.1.165). Catalysed by glycerate 2-kinase: Lp16_2571.
- 2-Phospho-D-glycerate <=> 3-Phospho-D-glycerate (R01518, EC 5.4.2.11). Catalysed by 2,3-bisphosphoglycerate-dependent phosphoglycerate mutase: Lp16_0518, Lp16_2492.

[Other genes on the map]
- Lp16_0270: glycine cleavage system, H protein [K02437]
- Lp16_1851: glycine cleavage system, H protein [K02437]

[Compounds on the reference map, across all species]
CO2; Ammonia; Pyruvate; Glycine; Glyoxylate; L-Aspartate; L-Serine; L-Tryptophan; L-Cysteine; Tetrahydrofolate; 2-Oxobutanoate; Choline; 5,10-Methylenetetrahydrofolate; Hydroxypyruvate; L-Threonine; 3-Phospho-D-glycerate; Sarcosine; D-Glycerate; L-Homoserine; Creatine; 5-Aminolevulinate; L-Aspartate 4-semialdehyde; Methylglyoxal; Betaine aldehyde; Guanidinoacetate; 2-Phospho-D-glycerate; Betaine; D-Serine; 1,3-Diaminopropane; O-Phospho-L-serine; N,N-Dimethylglycine; O-Phospho-L-homoserine; [Protein]-S8-aminomethyldihydrolipoyllysine; Aminoacetone; Lipoylprotein; L-Cystathionine; Phosphatidylserine; Dihydrolipoylprotein; 4-Phospho-L-aspartate; (R)-1-Aminopropan-2-ol; 3-Phosphonooxypyruvate; L-2,4-Diaminobutanoate; L-2-Amino-3-oxobutanoic acid; L-Allothreonine; Ectoine; N(gamma)-Acetyldiaminobutyrate; 5-Hydroxyectoine; N(alpha)-Acetyl-L-2,4-diaminobutyrate

[Modules complete in this genome]
- Threonine biosynthesis, aspartate => homoserine => threonine (M00018)

[Related pathways]
- Glycolysis / Gluconeogenesis; Citrate cycle (TCA cycle); Purine metabolism; Alanine, aspartate and glutamate metabolism; Cysteine and methionine metabolism; Valine, leucine and isoleucine biosynthesis; Lysine biosynthesis; Arginine and proline metabolism; Cyanoamino acid metabolism; D-Amino acid metabolism; Glycerophospholipid metabolism; Sphingolipid metabolism; Pyruvate metabolism; Glyoxylate and dicarboxylate metabolism; Propanoate metabolism; Methane metabolism; Porphyrin metabolism; Sulfur metabolism
